BiGGr 562_15210: Nitrogen Metabolism
Organism: Escherichia coli (genome 562.15210)
17 reactions and 18 genes.

reaction | equation | compartment | EC | gene rule | PMID
allantoinase | 1-(5-hydroxy-2-oxo-2,3-dihydroimidazol-4-yl)urea + H2O → allantoate + hydron | cytosol | 3.5.2.5 | BDFIMMFB_03412 | -
Allantoate amidinohydrolase | allantoate + H2O + 2 hydron → CO2 + ammonium + (S)-2-ureidoglycine zwitterion | cytosol | - | BDFIMMFB_03408 | -
ureidoglycine aminohydrolase | H2O + (S)-2-ureidoglycine zwitterion → ammonium + (-)-ureidoglycolate | cytosol | - | BDFIMMFB_03409 | -
Ureidoglycolate hydrolase | H2O + 2 hydron + (-)-ureidoglycolate → CO2 + glyoxylate + 2 ammonium | cytosol | 3.5.1.116, 3.5.3.19 | BDFIMMFB_03418 | -
Carbamate kinase | ATP(4-) + CO2 + ammonium ⇌ ADP(3-) + carbamoyl phosphate(2-) + 2 hydron | cytosol | 2.7.2.2 | BDFIMMFB_03403 | -
NADH:flavorubredoxin oxidoreductase | hydron + NADH(2-) + 2 nitric oxide → H2O + dinitrogen oxide + NAD(1-) | cytosol | 1.7.1.14 | BDFIMMFB_01124 and BDFIMMFB_01125 | -
Cyanate aminohydrolase | cyanate + hydrogencarbonate + 3 hydron → 2 CO2 + ammonium | cytosol | 4.2.1.104 | GAP | -
Nitrate reductase (Ubiquinol-8) | nitrate [periplasm] + ubiquinol-8 [cytosol] → H2O [periplasm] + nitrite [periplasm] + ubiquinone-8 [cytosol] | several | - | BDFIMMFB_01557 and BDFIMMFB_01560 and BDFIMMFB_01558 and (BDFIMMFB_01556 and BDFIMMFB_01559) | -
Nitrite Reductase (Menaquinole-8, periplasm) | 2 hydron [periplasm] + 3 menaquinol-8 [cytosol] + nitrite [periplasm] → 2 H2O [periplasm] + 3 menaquinone-8 [cytosol] + ammonium [periplasm] | several | - | BDFIMMFB_04310 and BDFIMMFB_04309 and BDFIMMFB_04308 and BDFIMMFB_04307 | -
Nitrite Reductase (Ubiquinole-8, periplasm) | 2 hydron [periplasm] + nitrite [periplasm] + 3 ubiquinol-8 [cytosol] → 2 H2O [periplasm] + ammonium [periplasm] + 3 ubiquinone-8 [cytosol] | several | - | BDFIMMFB_04310 and BDFIMMFB_04309 and BDFIMMFB_04308 and BDFIMMFB_04307 | -
Nitrate reductase (Menaquinol-8) (periplasm) | menaquinol-8 [cytosol] + nitrate [periplasm] → H2O [periplasm] + menaquinone-8 [cytosol] + nitrite [periplasm] | several | - | (BDFIMMFB_01556 and BDFIMMFB_01559) and BDFIMMFB_01560 | -
nitric oxide dioxygenase | NADPH(4-) + 2 nitric oxide + 2 dioxygen → hydron + NADP(3-) + 2 nitrate | cytosol | 1.14.12.17 | BDFIMMFB_01245 | -
nitric oxide dioxygenase | NADH(2-) + 2 nitric oxide + 2 dioxygen → hydron + NAD(1-) + 2 nitrate | cytosol | 1.14.12.17 | BDFIMMFB_01245 | -
oxamate transcarbamoylase | oxalurate + phosphate → carbamoyl phosphate(2-) + oxamate | cytosol | 2.1.3.5 | - | -
4-(2-Aminoethyl)-1,2-benzenediol:oxygen oxidoreductase(deaminating)(flavin-containing) | dopaminium(1+) + H2O + dioxygen → 3,4-dihydroxyphenylacetaldehyde + hydrogen peroxide + ammonium | periplasm | 1.4.3.21, 1.4.3.4, 1.4.9.2 | GAP | -
Tyramine:oxygen oxidoreductase(deaminating)(flavin-containing) (periplasm) | H2O + dioxygen + tyraminium → (4-hydroxyphenyl)acetaldehyde + hydrogen peroxide + ammonium | periplasm | 1.4.3.21, 1.4.3.22, 1.4.3.4 | GAP | -
Phenethylamine oxidase | H2O + dioxygen + 2-phenylethanaminium → hydrogen peroxide + ammonium + phenylacetaldehyde | periplasm | 1.4.3.21, 1.4.3.22, 1.4.3.4 | GAP | -

Genes: BDFIMMFB_03412, BDFIMMFB_03418, BDFIMMFB_03403, BDFIMMFB_01557, BDFIMMFB_01560, BDFIMMFB_01558, BDFIMMFB_01556, BDFIMMFB_01559, BDFIMMFB_01245, BDFIMMFB_01124, BDFIMMFB_01125, BDFIMMFB_04310, BDFIMMFB_04309, BDFIMMFB_04308, BDFIMMFB_04307, BDFIMMFB_03408, BDFIMMFB_03409, GAP